Cardiolipin Biosynthesis CL(i-12:0/i-21:0/a-17:0/i-15:0) (SMP0054034, PW054942)

Organism: Homo sapiens
Category: Disease

Steps
1. NADH + Dihydroxyacetone phosphate + Hydrogen Ion => NAD + Glycerol 3-phosphate; catalyst: Glycerol-3-phosphate dehydrogenase [NAD(+)], cytoplasmic (GPD1)
2. Isododecanoyl-CoA + Glycerol 3-phosphate => Coenzyme A + LPA(i-12:0/0:0); catalyst: Glycerol-3-phosphate acyltransferase 1, mitochondrial (GPAM)
3. LPA(i-12:0/0:0) + Isoheneicosanoyl-CoA => Coenzyme A + PA(i-12:0/i-21:0); catalyst: 1-acyl-sn-glycerol-3-phosphate acyltransferase epsilon (AGPAT5)
4. Cytidine triphosphate + PA(i-12:0/i-21:0) => CDP-DG(i-12:0/i-21:0) + Pyrophosphate; catalyst: Phosphatidate cytidylyltransferase 2 (CDS2); EC 2.7.7.41
5. CDP-DG(i-12:0/i-21:0) + Glycerol 3-phosphate => Cytidine monophosphate + PGP(i-12:0/i-21:0); catalyst: CDP-diacylglycerol--glycerol-3-phosphate 3-phosphatidyltransferase, mitochondrial (PGS1); EC 2.7.8.5
6. Water + PGP(i-12:0/i-21:0) => Phosphate + PG(i-12:0/i-21:0); catalyst: Phosphatidylglycerophosphatase and protein-tyrosine phosphatase 1 (PTPMT1)
7. CDP-DG(a-17:0/i-15:0) + PG(i-12:0/i-21:0) => Cytidine monophosphate + CL(i-12:0/i-21:0/a-17:0/i-15:0); catalyst: Cardiolipin synthase (CRLS1)

Linked pathways
Glycolysis via Dihydroxyacetone phosphate

Proteins
Phosphatidate cytidylyltransferase 2 (CDS2, O95674); Cardiolipin synthase (CRLS1, Q9UJA2); CDP-diacylglycerol--glycerol-3-phosphate 3-phosphatidyltransferase, mitochondrial (PGS1, Q32NB8); Glycerol-3-phosphate acyltransferase 1, mitochondrial (GPAM, Q9HCL2); Glycerol-3-phosphate dehydrogenase [NAD(+)], cytoplasmic (GPD1, P21695); Phosphatidylglycerophosphatase and protein-tyrosine phosphatase 1 (PTPMT1, Q8WUK0); 1-acyl-sn-glycerol-3-phosphate acyltransferase epsilon (AGPAT5, Q9NUQ2)

Metabolites
CDP-DG(a-17:0/i-15:0); CDP-DG(i-12:0/i-21:0); CL(i-12:0/i-21:0/a-17:0/i-15:0); Coenzyme A; Cytidine monophosphate; Cytidine triphosphate; Dihydroxyacetone phosphate; Glycerol 3-phosphate; Hydrogen Ion; Isododecanoyl-CoA; Isoheneicosanoyl-CoA; LPA(i-12:0/0:0); NAD; NADH; PA(i-12:0/i-21:0); PG(i-12:0/i-21:0); PGP(i-12:0/i-21:0); Phosphate; Pyrophosphate; Water

Summary
Cardiolipin (CL) is an important component of the inner mitochondrial membrane where it constitutes about 20% of the total lipid composition. It is essential for the optimal function of numerous enzymes that are involved in mitochondrial energy metabolism. (Wikipedia) Cardiolipin biosynthesis occurs mainly in the mitochondria, but there also exists an alternative synthesis route for CDP-diacylglycerol that takes place in the endoplasmic reticulum. This second route may supplement this pathway. All membrane-localized enzymes are coloured dark green in the image. First, dihydroxyacetone phosphate (or glycerone phosphate) from glycolysis is used by the cytosolic enzyme glycerol-3-phosphate dehydrogenase [NAD(+)] to synthesize sn-glycerol 3-phosphate. Second, the mitochondrial outer membrane enzyme glycerol-3-phosphate acyltransferase esterifies an acyl-group to the sn-1 position of sn-glycerol 3-phosphate to form 1-acyl-sn-glycerol 3-phosphate (lysophosphatidic acid or LPA). Third, the enzyme 1-acyl-sn-glycerol-3-phosphate acyltransferase converts LPA into phosphatidic acid (PA or 1,2-diacyl-sn-glycerol 3-phosphate) by esterifying an acyl-group to the sn-2 position of the glycerol backbone. PA is then transferred to the inner mitochondrial membrane to continue cardiolipin synthesis. Fourth, magnesium-dependent phosphatidate cytidylyltransferase catalyzes the conversion of PA into CDP-diacylglycerol. Fifth, CDP-diacylglycerol--glycerol-3-phosphate 3-phosphatidyltransferase synthesizes phosphatidylglycerophosphate (PGP). Sixth, phosphatidylglycerophosphatase and protein-tyrosine phosphatase dephosphorylates PGP to form phosphatidylglycerol (PG). Last, cardiolipin synthase catalyzes the synthesis of cardiolipin by transferring a phosphatidyl group from a second CDP-diacylglycerol to PG. It requires a divalent metal cation cofactor. Newly synthesized cardiolipins undergo remodeling, a process carried out by the enzyme tafazzin. A mutated tafazzin gene disrupts this post-synthetic remodeling and causes Barth syndrome (BTHS), an X-linked human disease (PMID: 16973164). BTHS patients seem to lack acyl specificity and consequently, many potential cardiolipin species can exist (PMID: 16226238).

References
PMID 16678169, PMID 21173190, PMID 22409430, PMID 18238778, PMID 16460752, PMID 24549054, PMID 7772607, PMID 14702039, PMID 17974005